Lactobacillus plantarum strain P42 (Tjmoutinho/Lactobacillus), a genome-scale metabolic model of Lactiplantibacillus plantarum: subsystems with one or two reactions
The model file names no subsystems; reactions are grouped by the subsystem or pathway that their identifiers have in BiGG, VMH, KEGG or MetaCyc, so a group may be only a fragment of its pathway.

Biosynthesis of siderophore group nonribosomal peptides
- H2O + Isochorismate → Pyruvate + 2,3-Dihydroxy-2,3-dihydrobenzoate in the cytosol. Isochorismate pyruvate-hydrolase (EC 3.3.2.1), encoded by 1590_._329_._peg_._640.

Limonene and pinene degradation
- H2O + NAD + trans-2-Methyl-5-isopropylhexa-2,5-dienal ⇌ NADH + 2 H+ + trans-2-Methyl-5-isopropylhexa-2,5-dienoic acid in the cytosol. trans-2-Methyl-5-isopropylhexa-2,5-dienal dehydrogenase (EC 1.2.1.-), encoded by 1590_._329_._peg_._2910.
- H2O + NAD + cis-2-Methyl-5-isopropylhexa-2,5-dienal ⇌ NADH + 2 H+ + cis-2-Methyl-5-isopropylhexa-2,5-dienoic acid in the cytosol. cis-2-Methyl-5-isopropylhexa-2,5-dienal dehydrogenase (EC 1.2.1.-), encoded by 1590_._329_._peg_._2910.

S-adenosyl-L-methionine cycle I
- S-Ribosylhomocysteine → Homocysteine + 4-5-dihydroxy-2-3-pentanedione in the cytosol. S-ribosylhomocysteine lyase (EC 4.4.1.21), encoded by 1590_._329_._peg_._1523.

superpathway of purines degradation in plants
- H2O + H+ + Guanosine ⇌ NH3 + Xanthosine in the cytosol. Guanosine aminohydrolase (EC 3.5.4.15), encoded by 1590_._329_._peg_._2897.

homospermidine biosynthesis
- Putrescine + Spermidine ⇌ 1,3-Propanediamine + Homospermidine in the cytosol. Spermidine:putrescine 4-aminobutyltransferase (propane-1,3-diamine-forming) (EC 2.5.1.44, 2.5.1.45), encoded by 1590_._329_._peg_._2027.

(aminomethyl)phosphonate degradation
- H2O + PPi → 2 Phosphate + H+ in the cytosol. diphosphate phosphohydrolase (EC 3.6.1.1), encoded by 1590_._329_._peg_._794.

Tropane, piperidine and pyridine alkaloid biosynthesis
- 2 Putrescine ⇌ NH3 + Homospermidine in the cytosol. Putrescine:putrescine 4-aminobutyltransferase (ammonia-forming) (EC 2.5.1.44), encoded by 1590_._329_._peg_._2027.

pyruvate fermentation to opines
- H2O + NAD + beta-Alanopine ⇌ NADH + Pyruvate + H+ + beta-Alanine in the cytosol. N-(D-1-carboxyethyl)-beta-alanine:NAD+ oxidoreductase (beta-alanine-forming) (EC 1.5.1.26), encoded by 1590_._329_._peg_._2498.

L-proline biosynthesis II (from arginine)
- H2O + 2 H+ + Citrulline ⇌ CO2 + NH3 + Ornithine in the cytosol. L-Citrulline N5-carbamoyldihydrolase (EC 3.5.1.20), encoded by 1590_._329_._peg_._161 or 1590_._329_._peg_._2911 or 1590_._329_._peg_._349 or 1590_._329_._peg_._41.

poly(ribitol phosphate) wall teichoic acid biosynthesis I (B. subtilis)
- UDP-N-acetyl-D-mannosamine + Undecaprenyl diphospho N-acetyl-glucosamine ⇌ UDP + N-Acetyl-beta-D-mannosaminyl-1,4-N-acetyl-D- glucosaminyldiphosphoundecaprenol in the cytosol. UDP-N-acetyl-D-mannosamine:N-acetyl-beta-D-glucosaminyldiphosphoundecaprenol beta-1,4-N-acetylmannosaminyltransferase (EC 2.4.1.187), encoded by 1590_._329_._peg_._1447 or 1590_._329_._peg_._2947.

fructan biosynthesis
- 2 Sucrose ⇌ D-Glucose + 1F-beta-D-Fructosylsucrose in the cytosol. sucrose:sucrose 1'-beta-D-fructosyltransferase (EC 2.4.1.99), encoded by 1590_._329_._peg_._2713 or 1590_._329_._peg_._2948.

glycerol degradation I
- Glycerol [cytosol] ⇌ Glycerol [extracellular]. glycerol transport in/out via diffusion reversible, encoded by 1590_._329_._peg_._1444 or 1590_._329_._peg_._1714 or 1590_._329_._peg_._384 or 1590_._329_._peg_._437 or 1590_._329_._peg_._89.

citrate lyase activation
- ATP + Dephospho-CoA ⇌ Adenine + 2'-(5''-triphosphoribosyl)-3'-dephospho-CoA in the cytosol. ATP:3'-dephospho-CoA 5-triphosphoribosyltransferase (EC 2.4.2.52, 2.7.8.25), encoded by 1590_._329_._peg_._1944.

Clavulanic acid biosynthesis
- L-Arginine + Glyceraldehyde3-phosphate ⇌ Phosphate + H+ + L-N2-(2-Carboxyethyl)arginine in the cytosol. rxn03762 (EC 2.5.1.66), encoded by 1590_._329_._peg_._1819 or 1590_._329_._peg_._1932.

Synthesis and degradation of ketone bodies
- H2O + Acetyl-CoA + Acetoacetyl-CoA → CoA + H+ + HMG-CoA in the cytosol. acetyl-CoA:acetoacetyl-CoA C-acetyltransferase (thioester-hydrolysing, carboxymethyl-forming) (EC 2.3.3.10, 4.1.3.5), encoded by 1590_._329_._peg_._918.

Arachidonic acid metabolism
- 2 GSH + 15(S)-HPETE ⇌ H2O + Oxidized glutathione + 15(S)-HETE in the cytosol. Glutathione: 15-HPETE oxidoreductase (EC 1.11.1.9), encoded by 1590_._329_._peg_._2273.
- 2 GSH + 5(S)-HPETE ⇌ H2O + Oxidized glutathione + 5-HETE in the cytosol. Glutathione: 5-HPETE oxidoreductase (EC 1.11.1.9), encoded by 1590_._329_._peg_._2273.

Ether lipid metabolism
- CMP + 2 H+ + Plasmenylethanolamine ⇌ CDPethanolamine + 1-Alkenyl-2-acylglycerol in the cytosol. rxn07261 (EC 2.7.8.1), encoded by 1590_._329_._peg_._1081.
- CDPethanolamine + 1-Alkyl-2-acylglycerol ⇌ CMP + 2 H+ + 1-Alkyl-2-acylglycerophosphoethanolamine in the cytosol. CDPethanolamine:1-alkyl-2-acylglycerol ethanolaminephosphotransferase (EC 2.7.8.1), encoded by 1590_._329_._peg_._1081.

Lipoic acid metabolism
- ATP + Lipoate ⇌ PPi + Lipoyl-AMP in the cytosol. ATP:lipoate adenylyltransferase (EC 2.7.7.63), encoded by 1590_._329_._peg_._2034 or 1590_._329_._peg_._3042.

succinoglycan biosynthesis
- UDP-galactose + Undecaprenylphosphate ⇌ UMP + alpha-D-Galactosyl-diphosphoundecaprenol in the cytosol. UDP galactose:undecaprenyl-phosphate galactose phosphotransferase (EC 2.7.8.6), encoded by 1590_._329_._peg_._1003 or 1590_._329_._peg_._2960.

Polycyclic aromatic hydrocarbon degradation
- H2O + NAD + 1-Hydroxy-2-naphthaldehyde ⇌ NADH + 2 H+ + 1-Hydroxy-2-naphthoate in the cytosol. rxn03921 (EC 1.2.1.-), encoded by 1590_._329_._peg_._2910.
- H2O + NAD + o-Formylbenzoic acid ⇌ NADH + 2 H+ + Phthalate in the cytosol. 2-formylbenzoate:NAD+ oxidoreductase (EC 1.2.1.78), encoded by 1590_._329_._peg_._2910.

Chloroalkane and chloroalkene degradation
- NAD + trans-3-Chloro-2-propene-1-ol ⇌ NADH + H+ + 3-Chloroallyl aldehyde in the cytosol. trans-3-Chloro-2-propene-1-ol:NAD+ oxidoreductase (EC 1.1.1.1), encoded by 1590_._329_._peg_._1137 or 1590_._329_._peg_._1669 or 1590_._329_._peg_._2145 or 1590_._329_._peg_._269 or 1590_._329_._peg_._643.
- NAD + cis-3-Chloro-2-propene-1-ol ⇌ NADH + H+ + cis-3-Chloroallyl aldehyde in the cytosol. cis-3-Chloro-2-propene-1-ol:NAD+ oxidoreductase (EC 1.1.1.1), encoded by 1590_._329_._peg_._1137 or 1590_._329_._peg_._1669 or 1590_._329_._peg_._2145 or 1590_._329_._peg_._269 or 1590_._329_._peg_._643.

Flavone and flavonol biosynthesis
- S-Adenosyl-L-methionine + Apigenin ⇌ S-Adenosyl-homocysteine + H+ + Acacetin in the cytosol. S-Adenosyl-L-methionine:5,7,4'-trihydroxyflavone 4'-O-methyltransferase (EC 2.1.1.75), encoded by 1590_._329_._peg_._1248 or 1590_._329_._peg_._673.

Butanoate metabolism
- ACTN ⇌ (S)-Acetoin in the cytosol. (R)-Acetoin racemase (EC 5.1.2.4), encoded by 1590_._329_._peg_._165 or 1590_._329_._peg_._608.

rubber biosynthesis
- Isopentenyldiphosphate + Farnesyldiphosphate → PPi + H+ + trans,trans,cis-Geranylgeranyl diphosphate in the cytosol. Farnesyl diphosphate:Isopentenyl diphosphate farnesyl cistransferase (EC 2.5.1.-), encoded by 1590_._329_._peg_._904.

Nitrogen metabolism
- H2O + NADP + Nitrite ⇌ NADPH + H+ + Nitrate in the cytosol. nitrite:NADP+ oxidoreductase (EC 1.7.1.2, 1.7.1.3), encoded by 1590_._329_._peg_._2229.

sophoraflavanone G biosynthesis
- DMAPP + Leachianone G ⇌ PPi + H+ + Sophoraflavanone G in the cytosol. dimethylallyl-diphosphate:leachianone-G 2''-dimethylallyltransferase (EC 2.5.1.71), encoded by 1590_._329_._peg_._569.

galactitol degradation
- NAD + Galactitol 1-phosphate ⇌ NADH + L-Tagatose 6-phosphate in the cytosol. galactitol-1-phosphate:NAD+ oxidoreductase (EC 1.1.1.251), encoded by 1590_._329_._peg_._171.

glycerol degradation V
- Phosphoenolpyruvate + Glycerone ⇌ Pyruvate + Glycerone-phosphate in the cytosol. Phosphoenolpyruvate:glycerone phosphotransferase (EC 2.7.1.121), encoded by 1590_._329_._peg_._436 or 1590_._329_._peg_._436 or 1590_._329_._peg_._435 or (1590_._329_._peg_._433 or 1590_._329_._peg_._434).

Fatty Acid Degradation
- NAD + 1-Alcohol ⇌ NADH + H+ + RCHO in the cytosol. primary_alcohol:NAD+ oxidoreductase (EC 1.1.1.1, 1.1.1.71), encoded by 1590_._329_._peg_._1137 or 1590_._329_._peg_._1669 or 1590_._329_._peg_._2145 or 1590_._329_._peg_._269 or 1590_._329_._peg_._643.
- 2 Acetyl-CoA → CoA + Acetoacetyl-CoA in the cytosol. Acetyl-CoA:acetyl-CoA C-acetyltransferase (EC 2.3.1.9), no gene assigned.

heterolactic fermentation
- NAD + 6-Phospho-D-gluconate ⇌ NADH + CO2 + D-Ribulose5-phosphate in the cytosol. rxn11040 (EC 1.1.1.343, 1.1.1.44), encoded by 1590_._329_._peg_._2978 or 1590_._329_._peg_._535.

ATP biosynthesis
- ADP [cytosol] + Phosphate [cytosol] + 4 H+ [extracellular] ⇌ H2O [cytosol] + ATP [cytosol] + 3 H+ [cytosol]. F(1)-ATPase (EC 3.6.3.14, 7.1.2.2), encoded by 1590_._329_._peg_._1933 and 1590_._329_._peg_._1934 and 1590_._329_._peg_._1935 and 1590_._329_._peg_._1936.

D-Alanine metabolism
- L-Alanine ⇌ D-Alanine in the cytosol. alanine racemase (EC 5.1.1.1), encoded by 1590_._329_._peg_._2794 or 1590_._329_._peg_._520.
- ATP + 2 D-Alanine → ADP + Phosphate + H+ + Ala-Ala in the cytosol. D-AlanineD-Alanine ligase (ADP-forming) (EC 6.3.2.4), no gene assigned.

Citrate cycle (TCA cycle)
- L-Malate ⇌ H2O + Fumarate in the cytosol. (S)-malate hydro-lyase (fumarate-forming) (EC 4.2.1.2), encoded by 1590_._329_._peg_._1387.

Lipopolysaccharide biosynthesis
- CTP + KDO → PPi + H+ + CMP-KDO in the cytosol. CTP:3-deoxy-D-manno-octulosonate cytidylyltransferase (EC 2.7.7.38), encoded by 1590_._329_._peg_._903.

superpathway of methylglyoxal degradation
- D-Lactate + Ubiquinone-8 → Pyruvate + Ubiquinol-8 in the cytosol. D-lactate dehydrogenase (EC 1.1.-.-, 1.1.2.4, 1.1.5.-), encoded by 1590_._329_._peg_._1612 or 1590_._329_._peg_._910.

aerobic respiration I (cytochrome c)
- NADH + H+ + Ubiquinone-8 → NAD + Ubiquinol-8 in the cytosol. dihydronicotinamide adenine dinucleotide-coenzyme Q reductase (EC 1.6.5.2, 1.6.5.3, 1.6.5.9), encoded by 1590_._329_._peg_._1652.

dibenzothiophene desulfurization
- H2O + 2'-Hydroxybiphenyl-2-sulfinate ⇌ Sulfite + 2-Biphenylol in the cytosol. 2'-hydroxybiphenyl-2-sulfinate sulfohydrolase (EC 3.13.1.3), encoded by 1590_._329_._peg_._236 or 1590_._329_._peg_._440 or 1590_._329_._peg_._454 or 1590_._329_._peg_._457.

lactose degradation II
- H2O + 3-Ketolactose ⇌ beta-D-Glucose + 3-Keto-beta-D-galactose in the cytosol. 3-Ketolactose galactohydrolase (EC 3.2.1.23), encoded by 1590_._329_._peg_._114.

Carotenoid biosynthesis
- Violaxanthin ⇌ Neoxanthin in the cytosol. violaxanthin-neoxanthin isomerase (epoxide-opening) (EC 5.3.99.9), encoded by 1590_._329_._peg_._1227 or 1590_._329_._peg_._1244 or 1590_._329_._peg_._2432.
- 9'-cis-Neoxanthin ⇌ 9-cis-Violaxanthin in the cytosol. violaxanthin-neoxanthin isomerase (epoxide-opening) (EC 5.3.99.9), encoded by 1590_._329_._peg_._1227 or 1590_._329_._peg_._1244 or 1590_._329_._peg_._2432.

Cyanoamino acid metabolism
- (Z)-Phenylacetaldehyde oxime ⇌ H2O + Benzyl cyanide in the cytosol. (Z)-phenylacetaldehyde-oxime hydro-lyase (EC 4.99.1.7), encoded by 1590_._329_._peg_._2794.

ophiobolin F biosynthesis
- Isopentenyldiphosphate + Geranylgeranyl diphosphate → PPi + H+ + pendp in the cytosol. geranylgeranyl-diphosphate:isopentenyl-diphosphate transtransferase (EC 2.5.1.81), encoded by (1590_._329_._peg_._1347 or 1590_._329_._peg_._1405) or 1590_._329_._peg_._1348.

Metabolism of xenobiotics by cytochrome P450
- NADH + H+ + Chloral hydrate ⇌ H2O + NAD + Trichloroethanol in the cytosol. Trichloroethanol:NAD+ oxidoreductase (EC 1.1.1.1), encoded by 1590_._329_._peg_._1137 or 1590_._329_._peg_._1669 or 1590_._329_._peg_._2145 or 1590_._329_._peg_._269 or 1590_._329_._peg_._643.

Ascorbate and aldarate metabolism
- Phosphate + H+ + GDP-L-galactose ⇌ GDP + L-Galactose 1-phosphate in the cytosol. rxn07493 (EC 2.7.7.-, 2.7.7.69), encoded by 1590_._329_._peg_._2502.

Glycosphingolipid biosynthesis - ganglio series
- CMP-N-acetylneuraminate + GM3 ⇌ CMP + H+ + GD3 in the cytosol. CMP-N-acetylneuraminate:alpha-N-acetylneuraminyl-2,3-beta-D-galactoside alpha-2,8-N-acetylneuraminyltransferase (EC 2.4.99.8), encoded by 1590_._329_._peg_._590.
- H2O + GM1 ⇌ Galactose + GM2 in the cytosol. D-Galactosyl-N-acetyl-D-galactosaminyl-(N-acetylneuraminyl)-D- galactosyl-D-glucosylceramide galactohydrolase (EC 3.2.1.23), encoded by 1590_._329_._peg_._114.

Benzoate degradation
- H+ + 4-Carboxymuconolactone → CO2 + 3-oxoadipate-enol-lactone in the cytosol. 4-Carboxymuconolactone carboxy-lyase (EC 4.1.1.44), encoded by 1590_._329_._peg_._1208 or 1590_._329_._peg_._2126.
- H2O + NAD + CO2 + Quinol → NADH + O2 + 2 H+ + 4-Hydroxybenzoate in the cytosol. 4-hydroxybenzoate,NADH:oxygen oxidoreductase (1-hydroxylating, decarboxylating) (EC 1.14.13.64), no gene assigned.

L-methionine salvage from L-homocysteine
- Homocysteine + S-Methyl-L-methionine ⇌ 2 L-Methionine + H+ in the cytosol. S-methylmethionine homocysteine transmethylase (EC 2.1.1.10), encoded by 1590_._329_._peg_._3066.

Zeatin biosynthesis
- ATP + DMAPP ⇌ PPi + H+ + Isopentenyl-ATP in the cytosol. 2-Isopentenyl-diphosphate:ATP delta2-isopentenyltransferase (EC 2.5.1.-, 2.5.1.112), encoded by 1590_._329_._peg_._2257.
- ADP + DMAPP ⇌ PPi + H+ + Isopentenyl-ADP in the cytosol. 2-Isopentenyl-diphosphate:ADP delta2-isopentenyltransferase (EC 2.5.1.-, 2.5.1.112), encoded by 1590_._329_._peg_._2257.

L-lysine biosynthesis V
- NADPH + H+ + N2-Acetyl-L-aminoadipyl-delta-phosphate → NADP + Phosphate + N2-Acetyl-L-aminoadipate semialdehyde in the cytosol. rxn04658 (EC 1.2.1.-), encoded by 1590_._329_._peg_._2910.

Sesquiterpenoid and triterpenoid biosynthesis
- Farnesyldiphosphate ⇌ PPi + H+ + alpha-Farnesene in the cytosol. (2E,6E)-farnesyl-diphosphate lyase [(3E,6E)-alpha-farnesene-forming] (EC 4.2.3.46), encoded by 1590_._329_._peg_._890.

Drug metabolism - other enzymes
- PRPP + 5-FU ⇌ PPi + 5-Fluorouridine monophosphate in the cytosol. 5-fluorouridine monophosphate:diphosphate phospho-alpha-D-ribosyl-transferase (EC 2.4.2.10), encoded by 1590_._329_._peg_._3033.
- H2O + H+ + 5'-Deoxy-5-fluorocytidine ⇌ NH3 + Doxifluridine in the cytosol. 5'-deoxy-5-fluorocytidine aminohydrolase (EC 3.5.4.5), encoded by 1590_._329_._peg_._587.

Styrene degradation
- H2O + Acrylamide → NH3 + Acrylate in the cytosol. AMID5 (EC 3.5.1.4), encoded by 1590_._329_._peg_._1769.

C5-Branched dibasic acid metabolism
- CO2 + 2-Oxobutyrate ⇌ H+ + Methyloxaloacetate in the cytosol. methyloxaloacetate carboxy-lyase (2-oxobutanoate-forming) (EC 4.1.1.3), encoded by 1590_._329_._peg_._707.

Tyrosine metabolism
- O2 + 2 p-hydroxyphenylpyruvate ⇌ 2 CO2 + 2 4-Hydroxyphenylacetate in the cytosol. 4-Hydroxyphenylpyruvate:oxygen oxidoreductase (decarboxylating) (EC 1.2.3.13), encoded by 1590_._329_._peg_._1591 or 1590_._329_._peg_._1593 or 1590_._329_._peg_._199 or 1590_._329_._peg_._201 or 1590_._329_._peg_._2022.
- NAD + 3,4-Dihydroxyphenylethyleneglycol ⇌ NADH + H+ + 3,4-Dihydroxymandelaldehyde in the cytosol. 3,4-Dihydroxyphenylethyleneglycol:NAD+ oxidoreductase (EC 1.1.1.1), encoded by 1590_._329_._peg_._1137 or 1590_._329_._peg_._1669 or 1590_._329_._peg_._2145 or 1590_._329_._peg_._269 or 1590_._329_._peg_._643.

sedoheptulose bisphosphate bypass
- ATP + Sedoheptulose7-phosphate ⇌ ADP + H+ + Sedoheptulose 1,7-bisphosphate in the cytosol. ATP:Sedoheptulose 7-phosphate 1-phosphotransferase (EC 2.7.1.11), encoded by 1590_._329_._peg_._2523 or (1590_._329_._peg_._1307 or 1590_._329_._peg_._2580).

pentose phosphate pathway (oxidative branch) I
- NADP + D-glucose-6-phosphate ⇌ NADPH + H+ + 6-phospho-D-glucono-1-5-lactone in the cytosol. D-glucose-6-phosphate:NADP+ 1-oxidoreductase (EC 1.1.1.363, 1.1.1.49), encoded by 1590_._329_._peg_._2063.

superpathway of pentose and pentitol degradation
- D-Arabinonate ⇌ H2O + 2-Dehydro-3-deoxy-D-xylonate in the cytosol. D-Arabinonate hydro-lyase (EC 4.2.1.5), encoded by 1590_._329_._peg_._412.

enterobacterial common antigen biosynthesis
- UDP-N-acetylglucosamine + Undecaprenylphosphate → UMP + Undecaprenyl diphospho N-acetyl-glucosamine in the cytosol. UDP-N-acetyl-D-glucosamine:undecaprenyl-phosphate N-acetyl-D-glucosamine phosphotransferase (EC 2.7.8.33), no gene assigned.

L-leucine degradation I
- NAD + CoA + 4MOP → NADH + CO2 + Isovaleryl-CoA in the cytosol. 4-methyl-2-oxopentanoate:NAD+ oxidoreductase (CoA-mehtylpropanoylating) (EC 1.2.1.25), no gene assigned.

superpathway of ergosterol biosynthesis I
- NADP + 2 PPi + H+ + Supraene → NADPH + 2 Farnesyldiphosphate in the cytosol. Squalene synthase (EC 2.5.1.21), no gene assigned.

L-isoleucine degradation I
- NAD + CoA + 3MOP → NADH + CO2 + 2-Methylbutyryl-CoA in the cytosol. (S)-3-methyl-2-oxopentanoate:NAD+ 2-oxidoreductase (CoA-methylbutanoylating) (EC 1.2.1.-, 1.2.1.25), no gene assigned.